Reactions with no subsystem in an organism or community that the file does not name (part 4 of 4)
Subsystem of XR_BR (itsamit/BovineGut), a genome-scale metabolic model of an organism or community that the file does not name. It holds 690 reactions and 399 genes.

- Menaquinol 8 + Fumarate -> Menaquinone 8 + Succinate in the c0pr. fumarate reductase (EC 1.3.99.1), encoded by fig|6666666.670881.peg.2548 or (fig|6666666.670881.peg.2548 and fig|6666666.670881.peg.2547).
- 2-Demethylmenaquinol 8 + Fumarate <-> 2-Demethylmenaquinone 8 + Succinate in the c0pr. fumarate reductase (EC 1.3.99.1), encoded by fig|6666666.670881.peg.2548 or (fig|6666666.670881.peg.2548 and fig|6666666.670881.peg.2547).
- S-Adenosyl-L-methionine + 2-Demethylmenaquinone 8 -> H+ + Menaquinone 8 + S-Adenosyl-homocysteine in the c0pr. S-adenosylmethione:2-demethylmenaquinone methyltransferase, encoded by unknown gene.
- Phospholipid olefinic fatty acid + S-Adenosyl-L-methionine <-> Phospholipid methylene fatty acid + S-Adenosyl-homocysteine + H+ in the c0pr. S Adenosyl L methionine unsaturated phospholipid methyltransferase methenylating (EC 2.1.1.16), encoded by fig|6666666.670881.peg.749.
- Menaquinone 7 + S-Adenosyl-homocysteine + H+ -> 2dmmq7 + S-Adenosyl-L-methionine in the c0pr. S-adenosylmethione:2-demthylmenaquinone methyltransferase (menaquinone 7), encoded by unknown gene.
- S-Adenosyl-L-methionine + tRNA uridine <-> tRNA 3-(3-amino-3-carboxypropyl)-uridine + 2 H+ + 5-Methylthioadenosine in the c0pr. S Adenosyl L methionine tRNA uridine 3 3 amino 3 carboxypropyltransferase (EC 2.5.1.25), encoded by fig|6666666.670881.peg.1921.
- Cobalt-factor III + S-Adenosyl-L-methionine <-> S-Adenosyl-homocysteine + Cobalt-precorrin 4 in the c0pr. unknown_1 (EC 2.1.1.272), no gene assigned.
- 2dmmq7 + H+ + PPi + CO2 + NADH -> all-trans-Heptaprenyl diphosphate + 1-4-Dihydroxy-2-naphthoate + NAD in the c0pr. 1 4 dihydroxy 2 naphthoate octaprenyltransferase, encoded by unknown gene.
- Isopentenyldiphosphate + all-trans-Heptaprenyl diphosphate -> PPi + Farnesylfarnesylgeraniol + H+ in the c0pr. rxn12008 (EC 2.5.1.-), encoded by unknown gene.
- 1,2-dihexadec-9-enoyl-sn-glycerol 3-phosphate + CTP <-> PPi + H+ + CDP-1,2-dihexadec-9-enoylglycerol in the c0pr. CDP-diacylglycerol synthetase (n-C16:1) (EC 2.7.7.41), encoded by fig|6666666.670881.peg.42.
- CDP-1,2-dihexadec-9-enoylglycerol + L-Serine -> phosphatidylserine dihexadec-9-enoyl + CMP + 2 H+ in the c0pr. Phosphatidylserine syntase (n-C16:1) (EC 2.7.8.8), encoded by fig|6666666.670881.peg.1996.
- 2 H+ + phosphatidylserine dihexadec-9-enoyl <-> phosphatidylethanolamine dihexadec-9enoyl + CO2 in the c0pr. Phosphatidylserine decarboxylase (n-C16:1) (EC 4.1.1.65), encoded by fig|6666666.670881.peg.1997.
- 1,2-dianteisopentadecanoyl-sn-glycerol 3-phosphate + CTP <-> PPi + H+ + CDP-1,2-dianteisopentadecanoylglycerol in the c0pr. anteisopentadecanoyl-phosphatidate cytidylyltransferase (EC 2.7.7.41), encoded by fig|6666666.670881.peg.42.
- CDP-1,2-dianteisopentadecanoylglycerol + L-Serine -> Dianteisopentadecanoylphosphatidylserine + CMP + 2 H+ in the c0pr. anteisopentadecanoyl-CDPdiacylglycerol-serine O-phosphatidyltransferase (EC 2.7.8.8), encoded by fig|6666666.670881.peg.1996.
- 2 H+ + Dianteisopentadecanoylphosphatidylserine <-> Dianteisopentadecanoylphosphatidylethanolamine + CO2 in the c0pr. anteisopentadecanoyl-phosphatidylserine decarboxylase (EC 4.1.1.65), encoded by fig|6666666.670881.peg.1997.
- 6-Phospho-beta-D-galactoside + H2O <-> Alcohol + 6-Phospho-D-galactose + H+ in the c0pr. 6-Phospho-beta-D-galactoside 6-phosphogalactohydrolase (EC 3.2.1.85), encoded by fig|6666666.670881.peg.2797.
- hexadecenoate + ATP + CoA -> Hexadecenoyl-CoA + PPi + AMP in the c0pr. fatty-acid--CoA ligase (hexadecenoate), peroxisomal, encoded by fig|6666666.670881.peg.1371 or fig|6666666.670881.peg.2608 or fig|6666666.670881.peg.1372 or fig|6666666.670881.peg.481.
- UDP-glucosamine <-> UDP-galactosamine in the c0pr. UDPglucosamine 4-epimerase (EC 5.1.3.16), encoded by fig|6666666.670881.peg.459 or fig|6666666.670881.peg.1850 or fig|6666666.670881.peg.457 or fig|6666666.670881.peg.882.
- 45 UDPglucuronate + 45 UDP-N-acetyl-D-galactosamine <-> teichuronic acid (GlcA + GalNac, 45 repeating unit) + 45 UDP + 45 UMP in the c0pr. teichuronic acid (n=45), unlinked, GalNAc-GlcA repeated, encoded by unknown genes and fig|6666666.670881.peg.1456 and unknown genes.
- H2O + 30 UDP-glucose + 30 UDP-N-acetyl-D-galactosamine <-> 30 UDP + 30 H+ + 30 UMP + tcam in the c0pr. TECA4S, no gene assigned.
- 5-Hydroxyisourate + H2O -> CO2 + H+ + (R)-Allantoin in the c0pr. rxn04132, encoded by unknown gene.
- Diglucosyl-1,2 dianteisopentadecanoylglycerol + 24 CDPglycerol <-> 24 CMP + 24 H+ + Anteisopentadecanoyllipoteichoic acid (n=24), linked, unsubstituted in the c0pr. anteisopentadecanoyl-lipoteichoic acid synthesis (n=24), linked, unsubstituted (EC 2.7.8.12), encoded by fig|6666666.670881.peg.1861.
- Anteisopentadecanoyllipoteichoic acid (n=24), linked, unsubstituted + 24 UDP-N-acetylglucosamine <-> Anteisopentadecanoyllipoteichoic acid (n=24), linked, N-acetyl-D-glucosamine + 24 UDP in the c0pr. anteisopentadecanoyl-lipoteichoic acid synthesis (n=24), linked, N-acetylglucosamine substituted (EC 2.7.8.-), encoded by fig|6666666.670881.peg.110.
- Diglucosyl-1,2 dianteisoheptadecanoylglycerol + 24 CDPglycerol <-> 24 CMP + 24 H+ + Anteisoheptadecanoyllipoteichoic acid (n=24), linked, unsubstituted in the c0pr. anteisoheptadecanoyl-lipoteichoic acid synthesis (n=24), linked, unsubstituted (EC 2.7.8.12), encoded by fig|6666666.670881.peg.1861.
- Anteisoheptadecanoyllipoteichoic acid (n=24), linked, unsubstituted + 24 UDP-N-acetylglucosamine <-> Anteisoheptadecanoyllipoteichoic acid (n=24), linked, N-acetyl-D-glucosamine + 24 UDP in the c0pr. anteisoheptadecanoyl-lipoteichoic acid synthesis (n=24), linked, N-acetylglucosamine substituted (EC 2.7.8.-), encoded by fig|6666666.670881.peg.110.
- Protein histidine + ATP <-> Protein N-pros-phosphohistidine + ADP + H+ in the c0pr. ATP:protein-L-histidine N(pi)-phosphotransferase (EC 2.7.13.1), encoded by fig|6666666.670881.peg.2370.
- fa1 + ATP + CoA -> PPi + AMP + fa1coa in the c0pr. FACOAL140(ISO) (EC 6.2.1.3), encoded by fig|6666666.670881.peg.481 or fig|6666666.670881.peg.1372 or fig|6666666.670881.peg.1371 or fig|6666666.670881.peg.2608.
- Glycyrrhizin + H2O <-> Enoxolone + 1,2-beta-D-Glucuronosyl-D-glucuronate in the c0pr. Glycyrrhizinate glucuronosylhydrolase (EC 3.2.1.128), encoded by fig|6666666.670881.peg.77.
- 1,2-dioctadec-11-enoyl-sn-glycerol 3-phosphate + CTP <-> CDP-1,2-dioctadec-11-enoylglycerol + PPi + H+ in the c0pr. CDP-diacylglycerol synthetase (n-C18:1) (EC 2.7.7.41), encoded by fig|6666666.670881.peg.42.
- L-Serine + CDP-1,2-dioctadec-11-enoylglycerol -> phosphatidylserine dioctadec-11-enoyl + CMP + 2 H+ in the c0pr. Phosphatidylserine syntase (n-C18:1) (EC 2.7.8.8), encoded by fig|6666666.670881.peg.1996.
- 2 H+ + phosphatidylserine dioctadec-11-enoyl <-> phosphatidylethanolamine dioctadec-11-enoyl + CO2 in the c0pr. Phosphatidylserine decarboxylase (n-C18:1) (EC 4.1.1.65), encoded by fig|6666666.670881.peg.1997.
- 1,2-dihexadecanoyl-sn-glycerol 3-phosphate + CTP <-> CDP-1,2-dihexadecanoylglycerol + PPi + H+ in the c0pr. CDP-diacylglycerol synthetase (n-C16:0) (EC 2.7.7.41), encoded by fig|6666666.670881.peg.42.
- L-Serine + CDP-1,2-dihexadecanoylglycerol -> CMP + 2 H+ + phosphatidylserine dihexadecanoyl in the c0pr. Phosphatidylserine syntase (n-C16:0) (EC 2.7.8.8), encoded by fig|6666666.670881.peg.1996.
- phosphatidylserine dihexadecanoyl + 2 H+ <-> phosphatidylethanolamine dihexadecanoyl + CO2 in the c0pr. Phosphatidylserine decarboxylase (n-C16:0) (EC 4.1.1.65), encoded by fig|6666666.670881.peg.1997.
- Protein serine <-> [Protein]-D-serine in the c0pr. [Protein]-L-serine epimerase (EC 5.1.1.16), encoded by fig|6666666.670881.peg.2397.
- H2O + Glycerone-phosphate -> Glycerone + Phosphate in the c0pr. Glycerone phosphate phosphohydrolase (alkaline optimum) (EC 3.1.3.1, 3.1.3.2), encoded by fig|6666666.670881.peg.1812 or fig|6666666.670881.peg.901.
- ADP + ribose-5-phosphate <-> ADPribose + Phosphate in the c0pr. ADP:D-ribose-5-phosphate adenylyltransferase (EC 2.7.7.35), encoded by fig|6666666.670881.peg.1862.
- fa11 + ATP + CoA -> PPi + AMP + fa11coa in the c0pr. FACOAL170(ISO) (EC 6.2.1.3), encoded by fig|6666666.670881.peg.1372 or fig|6666666.670881.peg.481 or fig|6666666.670881.peg.1371 or fig|6666666.670881.peg.2608.
- ATP + DPG <-> cDPG + ADP + Phosphate + H+ in the c0pr. cyclic 2,3-diphosphoglycerate synthase (EC 4.6.1.-), encoded by fig|6666666.670881.peg.2810.
- Diglucosyl-1,2 diisopentadecanoylglycerol + 24 CDPglycerol <-> 24 CMP + 24 H+ + Isopentadecanoyllipoteichoic acid (n=24), linked, unsubstituted in the c0pr. isopentadecanoyl-lipoteichoic acid synthesis (n=24), linked, unsubstituted (EC 2.7.8.12), encoded by fig|6666666.670881.peg.1861.
- Isopentadecanoyllipoteichoic acid (n=24), linked, unsubstituted + 24 UDP-N-acetylglucosamine <-> Isopentadecanoyllipoteichoic acid (n=24), linked, N-acetyl-D-glucosamine + 24 UDP in the c0pr. isopentadecanoyl-lipoteichoic acid synthesis (n=24), linked, N-acetylglucosamine substituted (EC 2.7.8.-), encoded by fig|6666666.670881.peg.110.
- Triacetate lactone + H2O <-> Triacetate in the c0pr. Triacetolactone lactonohydrolase (EC 3.1.1.38), encoded by fig|6666666.670881.peg.2799.
- S-Methyl-3-phospho-1-thio-D-glycerate + H2O <-> S-Methyl-1-thio-D-glycerate + Phosphate + H+ in the c0pr. S-Methyl-3-phospho-1-thio-D-glycerate phosphohydrolase (EC 3.1.3.14), encoded by fig|6666666.670881.peg.1442.
- D-threo-Isocitric acid <-> D-erythro-Isocitric acid in the c0pr. (1R,2S)-1-Hydroxypropane-1,2,3-tricarboxylate 1-epimerase (EC 5.1.2.6), encoded by fig|6666666.670881.peg.1813.
- 3-Lysolecithin <-> 2-Lysolecithin in the c0pr. Lysolecithin 2,3-acylmutase (EC 5.4.1.1), encoded by fig|6666666.670881.peg.304 or fig|6666666.670881.peg.1026.
- fa3 + ATP + CoA -> PPi + AMP + fa3coa in the c0pr. FACOAL150(ISO) (EC 6.2.1.3), encoded by fig|6666666.670881.peg.2608 or fig|6666666.670881.peg.1371 or fig|6666666.670881.peg.481 or fig|6666666.670881.peg.1372.
- 1,2-diisopentadecanoyl-sn-glycerol 3-phosphate + CTP <-> PPi + H+ + CDP-1,2-diisopentadecanoylglycerol in the c0pr. isopentadecanoyl-phosphatidate cytidylyltransferase (EC 2.7.7.41), encoded by fig|6666666.670881.peg.42.
- CDP-1,2-diisopentadecanoylglycerol + L-Serine -> CMP + 2 H+ + Diisopentadecanoylphosphatidylserine in the c0pr. isopentadecanoyl-CDPdiacylglycerol-serine O-phosphatidyltransferase (EC 2.7.8.8), encoded by fig|6666666.670881.peg.1996.
- Diisopentadecanoylphosphatidylserine + 2 H+ <-> Diisopentadecanoylphosphatidylethanolamine + CO2 in the c0pr. isopentadecanoyl-phosphatidylserine decarboxylase (EC 4.1.1.65), encoded by fig|6666666.670881.peg.1997.
- Amide + H2O <-> Carboxylic acid + NH3 in the c0pr. rxn07056 (EC 3.5.1.1, 3.5.1.12, 3.5.1.19), encoded by fig|6666666.670881.peg.1491.
- Dihydrolipoamide + NAD <-> Lipoamide + NADH + H+ in the c0pr. Dihydrolipoamide:NAD+ oxidoreductase (EC 1.8.1.4), encoded by fig|6666666.670881.peg.2155.
- D-Galactosyl-1,4-beta-D-glucosyl-R + UDP-galactose <-> D-Galactosyl-1,3-beta-D-galactosyl-1,4-beta-D-glucosyl-R + UDP in the c0pr. UDPgalactose D galactosyl 1 4 beta D glucosyl R beta 1 3 galactosyltransferase (EC 2.4.1.179), encoded by fig|6666666.670881.peg.18.
- Diglucosyl-1,2 dimyristoylglycerol + 24 CDPglycerol <-> Myristoyllipoteichoic acid (n=24), linked, unsubstituted + 24 CMP + 24 H+ in the c0pr. myristoyl-lipoteichoic acid synthesis (n=24), linked, unsubstituted (EC 2.7.8.12), encoded by fig|6666666.670881.peg.1861.
- 24 UDP-N-acetylglucosamine + Myristoyllipoteichoic acid (n=24), linked, unsubstituted <-> Myristoyllipoteichoic acid (n=24), linked, N-acetyl-D-glucosamine + 24 UDP in the c0pr. myristoyl-lipoteichoic acid synthesis (n=24), linked, N-acetylglucosamine substituted (EC 2.7.8.-), encoded by fig|6666666.670881.peg.110.
- ATP + NH3 + Undecaprenyl-diphospho-N-acetylmuramoyl--N-acetylglucosamine-L-ala-D-glu-meso-2-6-diaminopimeloyl-D-ala-D-ala -> Undecaprenyl-diphospho-N-acetylmuramoyl-(N-acetylglucosamine)-L-alanyl-D-glutaminyl-meso-2,6-diaminopimeloyl-D-alanyl-D-alanine + ADP + Phosphate + H+ in the c0pr. Undecaprenyl-diphospho-N-acetylmuramoyl-(N-acetylglucosamine)- (EC 6.3.1.2), encoded by fig|6666666.670881.peg.2183.
- Glycogen + Phosphate <-> glycogen(n-1) + Glucose-1-phosphate in the c0pr. 1 4 alpha glucan branching enzyme, encoded by fig|6666666.670881.peg.691.
- N-Acetyl-beta-D-mannosaminyl-1,4-N-acetyl-D- glucosaminyldiphosphoundecaprenol + 45 CDPglycerol <-> Prenol-45n teichoic acid + 45 CMP + 45 H+ in the c0pr. CDP-glycerol:poly(glycerophosphate) glycerophosphotransferase (EC 2.7.8.12), encoded by unknown gene and fig|6666666.670881.peg.1861.
- Triphosphate + AMP <-> ADP + PPi in the c0pr. adenylate kinase (Inorganic triphosphate), encoded by fig|6666666.670881.peg.3003.
- H2O + 5-Hydroxyisourate -> Allantoin + CO2 + H+ in the c0pr. rxn04133, encoded by unknown gene.
- DOC <-> 20-Hydroxy-3-oxopregn-4-en-21-al in the c0pr. 11-Deoxycorticosterone ketol-isomerase (EC 5.3.1.21), encoded by fig|6666666.670881.peg.2905.
- Diglucosyl-1,2 dipalmitoylglycerol + 24 CDPglycerol <-> 24 CMP + 24 H+ + Palmitoyllipoteichoic acid (n=24), linked, unsubstituted in the c0pr. palmitoyl-lipoteichoic acid synthesis (n=24), linked, unsubstituted (EC 2.7.8.12), encoded by fig|6666666.670881.peg.1861.
- Palmitoyllipoteichoic acid (n=24), linked, unsubstituted + 24 UDP-N-acetylglucosamine <-> Palmitoyllipoteichoic acid (n=24), linked, N-acetyl-D-glucosamine + 24 UDP in the c0pr. palmitoyl-lipoteichoic acid synthesis (n=24), linked, N-acetylglucosamine substituted (EC 2.7.8.-), encoded by fig|6666666.670881.peg.110.
- H2O2 + trdrd -> 2 H2O + trdox in the c0pr. hydrogen peroxide reductase (thioredoxin) (EC 1.11.1.-), encoded by fig|6666666.670881.peg.1999.
- Protein dithiol + NADP <-> Protein disulfide + NADPH + H+ in the c0pr. protein dithiol NADP plus oxidoreductase (EC 1.8.1.8), encoded by fig|6666666.670881.peg.1489.
- NADH + FAD + 2 H+ <-> NAD + FADH2 in the c0pr. FADH2 NAD plus oxidoreductase (EC 1.5.1.37), encoded by fig|6666666.670881.peg.63.
- 1,2-ditetradecanoyl-sn-glycerol 3-phosphate + CTP <-> PPi + H+ + CDP-1,2-ditetradecanoylglycerol in the c0pr. CDP-diacylglycerol synthetase (n-C14:0) (EC 2.7.7.41), encoded by fig|6666666.670881.peg.42.
- CDP-1,2-ditetradecanoylglycerol + L-Serine -> phosphatidylserine ditetradecanoyl + CMP + 2 H+ in the c0pr. Phosphatidylserine syntase (n-C14:0) (EC 2.7.8.8), encoded by fig|6666666.670881.peg.1996.
- 2 H+ + phosphatidylserine ditetradecanoyl <-> phosphatidylethanolamine ditetradecanoyl + CO2 in the c0pr. Phosphatidylserine decarboxylase (n-C14:0) (EC 4.1.1.65), encoded by fig|6666666.670881.peg.1997.
- octadecenoate + ATP + CoA -> Octadecenoyl-CoA + PPi + AMP in the c0pr. fatty-acid--CoA ligase (octadecenoate), encoded by fig|6666666.670881.peg.481 or fig|6666666.670881.peg.1372 or fig|6666666.670881.peg.2608 or fig|6666666.670881.peg.1371.
- 2 H2O + NADP + Octadecenoyl-CoA -> 2 H+ + strcoa + NADPH + O2 in the c0pr. stearoyl-CoA desaturase (n-C18:0CoA -> n-C18:1CoA), encoded by unknown gene.
- 2-Dehydropantoate <-> Formaldehyde + 3-Methyl-2-oxobutanoate in the c0pr. 2 dehydropantoate formaldehyde lyase 3 methyl 2 oxobutanoate forming (EC 2.1.2.11, 4.1.2.12), encoded by fig|6666666.670881.peg.1799 or fig|6666666.670881.peg.2027.
- Formaldehyde + Mycothiol + NAD <-> S-Formylmycothiol + NADH + H+ in the c0pr. formaldehyde:NAD+ oxidoreductase (mycothiol-formylating) (EC 1.2.1.-, 1.2.1.66), encoded by fig|6666666.670881.peg.47.
- NAD + 4-(Phosphonooxy)-threonine <-> NADH + CO2 + 3-Amino-2-oxopropyl phosphate in the c0pr. 4-(phosphonooxy)threonine:NAD oxidoreductase (EC 1.1.1.262), encoded by fig|6666666.670881.peg.1644.
- 2-Octaprenyl-6-methoxyphenol + O2 -> 2-Octaprenyl-6-methoxy-1,4-benzoquinone + H2O in the c0pr. 2-octaprenyl-6-methoxyphenol hydroxylase, encoded by unknown gene.
- H+ + NADH + 2-C-methyl-D-erythritol2-4-cyclodiphosphate -> NAD + 1-Hydroxy-2-methyl-2-butenyl 4-diphosphate + H2O in the c0pr. 2C methyl D erythritol 2 4 cyclodiphosphate dehydratase, encoded by unknown gene.
- heptosyl-heptosyl-kdo2-lipidA + ATP -> phospho-heptosyl-heptosyl-kdo2-lipidA + ADP + 4 H+ in the c0pr. LPS heptose kinase I (LPS core synthesis), encoded by unknown gene.
- phospho-heptosyl-heptosyl-kdo2-lipidA + ADP-L-glycero-D-manno-heptose -> ADP + heptosyl-phospho-heptosyl-heptosyl-kdo2-lipidA in the c0pr. heptosyltransferase III (LPS core synthesis), encoded by unknown gene.
- heptosyl-phospho-heptosyl-heptosyl-kdo2-lipidA + ATP -> phospho-heptosyl-phospho-heptosyl-heptosyl-kdo2-lipidA + ADP + H+ in the c0pr. LPS heptose kinase II (LPS core synthesis), encoded by unknown gene.
- phospho-heptosyl-phospho-heptosyl-heptosyl-kdo2-lipidA + CMP-KDO -> H+ + CMP + kdo-phospho-heptosyl-phospho-heptosyl-heptosyl-kdo2-lipidA in the c0pr. 3-deoxy-D-manno-octulosonic acid transferase III (LPS core biosynthesis), encoded by unknown gene.
- kdo-phospho-heptosyl-phospho-heptosyl-heptosyl-kdo2-lipidA + 4 H+ + dTDP-rhamnose -> inner core oligosaccharide lipid A + dTDP in the c0pr. rhamnosyltransferase I (LPS core biosynthesis), encoded by unknown gene.
- UDP-glucose + inner core oligosaccharide lipid A -> 4 H+ + UDP + glucosyl-inner core oligosaccharide lipid A in the c0pr. glucosyltransferase I (LPS core synthesis), encoded by unknown gene.
- glucosyl-inner core oligosaccharide lipid A + UDP-glucose -> UDP + galactosyl-glucosyl-inner core oligosaccharide lipid A in the c0pr. galactosyltransferase I (LPS core synthesis), encoded by unknown gene.
- galactosyl-glucosyl-inner core oligosaccharide lipid A + UDP-glucose -> glucosyl-galactosyl-glucosyl-inner core oligosaccharide lipid A + UDP in the c0pr. glucosyltransferase II (LPS core synthesis), encoded by unknown gene.
- glucosyl-galactosyl-glucosyl-inner core oligosaccharide lipid A + UDP-glucose -> glucosyl-glucosyl-galactosyl-glucosyl-inner core oligosaccharide lipid A + UDP in the c0pr. glucosyltransferase III (LPS core synthesis), encoded by unknown gene.
- glucosyl-glucosyl-galactosyl-glucosyl-inner core oligosaccharide lipid A + ADP-L-glycero-D-manno-heptose -> core oligosaccharide lipid A + ADP in the c0pr. heptosyltransferase IV (LPS core synthesis), encoded by unknown gene.
- H2O + Adenosine 3-5-bisphosphate -> Phosphate + AMP in the c0pr. Adenosine 3 5 bisphosphate 3 phosphohydrolase (EC 3.1.3.7), encoded by unknown gene.
- O2 + 2 2-Octaprenylphenol -> 2 2-Octaprenyl-6-hydroxyphenol in the c0pr. 2-octaprenylphenol hydroxylase, encoded by unknown gene.
- 8 NADH + NADP + 8 H2O2 + 8 H+ + 9 Acetyl-CoA -> 8 CoA + NADPH + 8 O2 + Octadecenoyl-CoA + 8 NAD + 8 H2O in the c0pr. Fatty acid oxidation (double bond on even num. carbon), peroxisomal, encoded by unknown gene.
- AIR + H2CO3 + ATP -> ADP + 5'-Phosphoribosyl-4-carboxy-5-aminoimidazole + H+ + Phosphate in the c0pr. NCAIR synthetase and NCAIR mutase, encoded by unknown gene.
- all-trans-Hexaprenyl diphosphate + Isopentenyldiphosphate -> H+ + PPi + all-trans-Heptaprenyl diphosphate in the c0pr. trans-hexaprenyltranstransferase (EC 2.5.1.-, 2.5.1.30), encoded by unknown gene.
- AIR + H2O + NAD -> 4-Amino-5-phosphomethyl-2-methylpyrimidine + 4 H+ + NADH + 2 Formate in the c0pr. 4-amino-2-methyl-5-phosphomethylpyrimidine synthetase, encoded by unknown gene.
- Dihydrofolate + ATP + Formate <-> 10-Formyldihydrofolate + ADP + Phosphate in the c0pr. Formate:dihydrofolate ligase (ADP-forming) (EC 6.3.4.17), encoded by fig|6666666.670881.peg.2713.
- ATP + Acetyl-CoA + H2CO3 <-> ADP + H+ + Phosphate + Malonyl-CoA in the c0pr. Acetyl-CoA:carbon-dioxide ligase (ADP-forming), encoded by fig|6666666.670881.peg.253.
- ALCTT <-> 2-Oxo-3-hydroxyisovalerate in the c0pr. 2-Acetolactate methylmutase (EC 5.4.99.3), no gene assigned.
- Glycolaldehyde -> in the extracellular space. EX_cpd00229_b, no gene assigned.
- Acetate -> in the extracellular space. EX_cpd00029_b, no gene assigned.
- Propionate -> in the extracellular space. EX_cpd00141_b, no gene assigned.
- -> ACP in the extracellular space. cpd11493[b] exchange, no gene assigned. Closed in the default model.
- Formate -> in the extracellular space. cpd00047[b] exchange, no gene assigned.
- <-> H2S in the extracellular space. cpd00239[b] exchange, no gene assigned.
- -> CELB in the extracellular space. cpd00158[b] exchange, no gene assigned. Closed in the default model.
- H2O + ATP + H+ -> NH3 + ITP in the c0pr. ATP aminohydrolase (EC 3.5.4.18), no gene assigned.
- Cellulose + H2O -> Cellodextrin in the extracellular space. cellulosebreakdown1, encoded by celZ.
- Anthranilate + Malonyl-CoA <-> N-Malonylanthranilate + CoA in the c0br. Malonyl-CoA:anthranilate N-malonyltransferase (EC 2.3.1.113), encoded by fig|6666666.1104739.peg.686.
- S-Adenosyl-L-methionine + tRNA uridine <-> tRNA 3-(3-amino-3-carboxypropyl)-uridine + 2 H+ + 5-Methylthioadenosine in the c0br. S Adenosyl L methionine tRNA uridine 3 3 amino 3 carboxypropyltransferase (EC 2.5.1.25), encoded by fig|6666666.1104739.peg.484.
- S-Adenosyl-homocysteine + 5-Methyltetrahydropteroyltri-L-glutamate + H+ <-> Tetrahydropteroyltri-L-glutamate + S-Adenosyl-L-methionine in the c0br. Methyltransferase (EC 2.1.1.-), encoded by fig|6666666.1104739.peg.233.
- trans-Aconitate + S-Adenosyl-L-methionine <-> (E)-3-(Methoxycarbonyl)pent-2-enedioate + S-Adenosyl-homocysteine in the c0br. S adenosyl L methionine E prop 1 ene 1 2 3 tricarboxylate 2 O methyltransferase (EC 2.1.1.144), encoded by fig|6666666.1104739.peg.97.
- H+ + S-Adenosyl-homocysteine + Menaquinone 7 -> 2dmmq7 + S-Adenosyl-L-methionine in the c0br. S-adenosylmethione:2-demthylmenaquinone methyltransferase (menaquinone 7), encoded by unknown gene.
- 2-Demethylmenaquinone 8 + S-Adenosyl-L-methionine -> S-Adenosyl-homocysteine + H+ + Menaquinone 8 in the c0br. S-adenosylmethione:2-demethylmenaquinone methyltransferase, encoded by unknown gene.
- Menaquinol 8 + Fumarate <-> Menaquinone 8 + Succinate in the c0br. fumarate reductase (EC 1.3.99.1), encoded by fig|6666666.1104739.peg.5 or ((fig|6666666.1104739.peg.5) and (fig|6666666.1104739.peg.4)).
- 2-Demethylmenaquinol 8 + Fumarate <-> 2-Demethylmenaquinone 8 + Succinate in the c0br. fumarate reductase (EC 1.3.99.1), encoded by fig|6666666.1104739.peg.5 or ((fig|6666666.1104739.peg.4) and (fig|6666666.1104739.peg.5)).
- Protoporphyrin + 3 Succinate <-> 3 Fumarate + ProtoporphyrinogenIX in the c0br. protoporphyrinogen oxidase (anaerobic) (EC 1.3.3.4), encoded by unknown gene.
- L-Lactate + Menaquinone 8 -> Pyruvate + Menaquinol 8 in the c0br. L-Lactate dehydrogenase (menaquinone) (EC 1.1.2.3), encoded by fig|6666666.1104739.peg.590.
- CO2 + PPi + 2dmmq7 + NADH + H+ -> 1-4-Dihydroxy-2-naphthoate + all-trans-Heptaprenyl diphosphate + NAD in the c0br. 1 4 dihydroxy 2 naphthoate octaprenyltransferase, encoded by unknown gene.
- CoA + 1-4-Dihydroxy-2-naphthoate -> Succinylbenzoyl-CoA in the c0br. O-Succinylbenzoyl-CoA 1,4-dihydroxy-2-naphthoate-lyase (EC 4.1.3.36), encoded by unknown gene.
- Isopentenyldiphosphate + all-trans-Heptaprenyl diphosphate -> H+ + Farnesylfarnesylgeraniol + PPi in the c0br. rxn12008 (EC 2.5.1.-), encoded by unknown gene.
- H2CO3 + Holo-[carboxylase] + ATP <-> Carboxybiotin-carboxyl-carrier protein + ADP + Phosphate + H+ in the c0br. biotin-carboxyl-carrier-protein:carbon-dioxide ligase (ADP-forming) (EC 6.3.4.14), encoded by unknown genes and (fig|6666666.1104739.peg.1711 or fig|6666666.1104739.peg.1860) and (fig|6666666.1104739.peg.1860 or fig|6666666.1104739.peg.1711).
- Acetyl-CoA + Carboxybiotin-carboxyl-carrier protein -> Malonyl-CoA + Holo-[carboxylase] in the c0br. Acetyl-CoA:carbon-dioxide ligase (ADP-forming) (EC 6.4.1.2), encoded by (fig|6666666.1104739.peg.1712) and (fig|6666666.1104739.peg.1712).
- 13-methyl-3-oxo-tetra-decanoyl-ACP + NADPH + H+ <-> 13-methyl-3-hydroxy-tetra-decanoyl-ACP + NADP in the c0br. 13-methyl-3-oxo-tetra-decanoyl-ACP:NADP+ oxidoreductase (EC 1.1.1.0), encoded by fig|6666666.1104739.peg.1248.
- 13-methyl-3-hydroxy-tetra-decanoyl-ACP -> H2O + 13-methyl-trans-tetra-dec-2-enoyl-ACP in the c0br. 13-methyl-3-hydroxy-tetra-decanoyl-ACP hydro-lyase (EC 4.2.1.0), encoded by unknown gene.
- 13-methyl-trans-tetra-dec-2-enoyl-ACP + H+ + NADH -> 13-methyl-tetra-decanoyl-ACP + NAD in the c0br. 13-methyl-trans-tetra-dec-2-enoyl-ACP:NAD+ oxidoreductase (A-specific) (EC 1.3.1.0), encoded by unknown gene.
- 13-methyl-tetra-decanoyl-ACP + Malonyl-acyl-carrierprotein- -> CO2 + ACP + 15-methyl-3-oxo-hexa-decanoyl-ACP in the c0br. 13-methyl-tetra-decanoyl-ACP:malonyl-[acyl-carrier-protein] C-acyltransferase (decarboxylating) (EC 2.3.1.0), encoded by unknown gene.
- ACP + Myristoyl-CoA -> Myristoyl-ACP + CoA in the c0br. Acyl carrier protein acetyltransferase, encoded by unknown gene.
- ACP + CO2 + Myristoyl-ACP + H2O + 2 NADP -> Malonyl-acyl-carrierprotein- + Dodecanoyl-ACP + 2 NADPH + 2 H+ in the c0br. fatty-acyl-ACP synthase (n-C14:0ACP), mitochondrial, encoded by unknown gene.
- Malonyl-acyl-carrierprotein- + 6-methyl-octanoyl-ACP -> 8-methyl-3-oxo-decanoyl-ACP + ACP + CO2 in the c0br. 6-methyl-octanoyl-ACP:malonyl-[acyl-carrier-protein] C-acyltransferase (decarboxylating) (EC 2.3.1.0), encoded by unknown gene.
- Isovaleryl-CoA + ACP -> H+ + CoA + isovaleryl-ACP in the c0br. 3-methylbutanoyl-CoA:[acyl-carrier-protein] transferase (EC 2.3.1.0), encoded by unknown gene.
- isovaleryl-ACP + Malonyl-acyl-carrierprotein- -> ACP + CO2 + 5-methyl-3-oxo-hexanoyl-ACP in the c0br. 3-methylbutanoyl-ACP:malonyl-[acyl-carrier-protein] C-acyltransferase (decarboxylating) (EC 2.3.1.0), encoded by unknown gene.
- 8 H2O + 16 NADP + 7 CO2 + 7 ACP + Octadecanoyl-ACP -> 15 H+ + 16 NADPH + Acetoacetyl-ACP + 7 Malonyl-acyl-carrierprotein- in the c0br. Fatty acid biosynthesis n C18 0, encoded by unknown gene.
- 11-methyl-dodecanoyl-ACP + Malonyl-acyl-carrierprotein- -> CO2 + ACP + 13-methyl-3-oxo-tetra-decanoyl-ACP in the c0br. 11-methyl-dodecanoyl-ACP:malonyl-[acyl-carrier-protein] C-acyltransferase (decarboxylating) (EC 2.3.1.0), encoded by unknown gene.
- 2-Methylbutyryl-CoA + ACP -> 2-methylbutyryl-ACP + CoA + H+ in the c0br. 2-methylbutanoyl-CoA:[acyl-carrier-protein] transferase (EC 2.3.1.0), encoded by unknown gene.
- 2-methylbutyryl-ACP + Malonyl-acyl-carrierprotein- -> CO2 + ACP + 4-methyl-3-oxo-hexanoyl-ACP in the c0br. 4-methyl-3-oxo-hexanoyl-ACP:malonyl-[acyl-carrier-protein] C-acyltransferase (decarboxylating) (EC 2.3.1.0), encoded by unknown gene.
- 4-methyl-3-oxo-hexanoyl-ACP + NADPH + H+ <-> 4-methyl-3-hydroxy-hexanoyl-ACP + NADP in the c0br. 4-methyl-3-oxo-hexanoyl-ACP:NADP+ oxidoreductase (EC 1.1.1.0), encoded by fig|6666666.1104739.peg.1248.
- 4-methyl-3-hydroxy-hexanoyl-ACP -> 4-methyl-trans-hex-2-enoyl-ACP + H2O in the c0br. 4-methyl-3-hydroxy-hexanoyl-ACP hydro-lyase (EC 4.2.1.0), encoded by unknown gene.
- 4-methyl-trans-hex-2-enoyl-ACP + NADPH + H+ -> NADP + 4-methyl-hexanoyl-ACP in the c0br. 4-methyl-trans-hex-2-enoyl-ACP:NADP+ oxidoreductase (A-specific) (EC 1.3.1.0), encoded by unknown gene.
- 4-methyl-hexanoyl-ACP + Malonyl-acyl-carrierprotein- -> ACP + CO2 + 6-methyl-3-oxo-octanoyl-ACP in the c0br. 4-methyl-hexanoyl-ACP:malonyl-[acyl-carrier-protein] C-acyltransferase (decarboxylating) (EC 2.3.1.0), encoded by unknown gene.
- 6-methyl-3-oxo-octanoyl-ACP + NADPH + H+ <-> 6-methyl-3-hydroxy-octanoyl-ACP + NADP in the c0br. 6-methyl-3-oxo-octanoyl-ACP:NADP+ oxidoreductase (EC 1.1.1.0), encoded by fig|6666666.1104739.peg.1248.
- 6-methyl-3-hydroxy-octanoyl-ACP -> 6-methyl-trans-oct-2-enoyl-ACP + H2O in the c0br. 6-methyl-3-hydroxy-octanoyl-ACP hydro-lyase (EC 4.2.1.0), encoded by unknown gene.
- 6-methyl-trans-oct-2-enoyl-ACP + H+ + NADH -> NAD + 6-methyl-octanoyl-ACP in the c0br. 6-methyl-trans-oct-2-enoyl-ACP:NAD+ oxidoreductase (A-specific) (EC 1.3.1.0), encoded by unknown gene.
- 12-methyl-tetra-decanoyl-ACP + Malonyl-acyl-carrierprotein- -> 14-methyl-3-oxo-hexa-decanoyl-ACP + CO2 + ACP in the c0br. 12-methyl-tetra-decanoyl-ACP:malonyl-[acyl-carrier-protein] C-acyltransferase (decarboxylating) (EC 2.3.1.0), encoded by unknown gene.
- 14-methyl-3-oxo-hexa-decanoyl-ACP + NADPH + H+ <-> 14-methyl-3-hydroxy-hexa-decanoyl-ACP + NADP in the c0br. 14-methyl-3-oxo-hexa-decanoyl-ACP:NADP+ oxidoreductase (EC 1.1.1.0), encoded by fig|6666666.1104739.peg.1248.
- 14-methyl-3-hydroxy-hexa-decanoyl-ACP -> 14-methyl-trans-hexa-dec-2-enoyl-ACP + H2O in the c0br. 14-methyl-3-hydroxy-hexa-decanoyl-ACP hydro-lyase (EC 4.2.1.0), encoded by unknown gene.
- 14-methyl-trans-hexa-dec-2-enoyl-ACP + NADPH + H+ -> 14-methyl-hexa-decanoyl-ACP + NADP in the c0br. 14-methyl-trans-hexa-dec-2-enoyl-ACP:NADP+ oxidoreductase (A-specific) (EC 1.3.1.0), encoded by unknown gene.
- 2 H+ + 14-methyl-hexa-decanoyl-ACP + CoA -> ACP + fa12coa in the c0br. 14-methyl-hexa-decanoyl-ACP:[acyl-carrier-protein] transferase (EC 2.3.1.0), encoded by unknown gene.
- Malonyl-acyl-carrierprotein- + 5-methyl-hexanoyl-ACP -> ACP + 7-methyl-3-oxo-octanoyl-ACP + CO2 in the c0br. 5-methyl-hexanoyl-ACP:malonyl-[acyl-carrier-protein] C-acyltransferase (decarboxylating) (EC 2.3.1.0), encoded by unknown gene.
- 7-methyl-3-oxo-octanoyl-ACP + NADPH + H+ <-> 7-methyl-3-hydroxy-octanoyl-ACP + NADP in the c0br. 7-methyl-3-oxo-octanoyl-ACP:NADP+ oxidoreductase (EC 1.1.1.0), encoded by fig|6666666.1104739.peg.1248.
- 7-methyl-3-hydroxy-octanoyl-ACP -> 7-methyl-trans-oct-2-enoyl-ACP + H2O in the c0br. 7-methyl-3-hydroxy-octanoyl-ACP hydro-lyase (EC 4.2.1.0), encoded by unknown gene.
- 7-methyl-trans-oct-2-enoyl-ACP + H+ + NADPH -> 7-methyl-octanoyl-ACP + NADP in the c0br. 7-methyl-trans-oct-2-enoyl-ACP:NADP+ oxidoreductase (A-specific) (EC 1.3.1.0), encoded by unknown gene.
- 7-methyl-octanoyl-ACP + Malonyl-acyl-carrierprotein- -> 9-methyl-3-oxo-decanoyl-ACP + CO2 + ACP in the c0br. 7-methyl-octanoyl-ACP:malonyl-[acyl-carrier-protein] C-acyltransferase (decarboxylating) (EC 2.3.1.0), encoded by unknown gene.
- 9-methyl-3-oxo-decanoyl-ACP + NADPH + H+ <-> 9-methyl-3-hydroxy-decanoyl-ACP + NADP in the c0br. 9-methyl-3-oxo-decanoyl-ACP:NADP+ oxidoreductase (EC 1.1.1.0), encoded by fig|6666666.1104739.peg.1248.
- 9-methyl-3-hydroxy-decanoyl-ACP -> 9-methyl-trans-dec-2-enoyl-ACP + H2O in the c0br. 9-methyl-3-hydroxy-decanoyl-ACP hydro-lyase (EC 4.2.1.0), encoded by unknown gene.
- 9-methyl-trans-dec-2-enoyl-ACP + H+ + NADH -> 9-methyl-decanoyl-ACP + NAD in the c0br. 9-methyl-trans-dec-2-enoyl-ACP:NAD+ oxidoreductase (A-specific) (EC 1.3.1.0), encoded by unknown gene.
- 9-methyl-decanoyl-ACP + Malonyl-acyl-carrierprotein- -> ACP + CO2 + 11-methyl-3-oxo-dodecanoyl-ACP in the c0br. 9-methyl-decanoyl-ACP:malonyl-[acyl-carrier-protein] C-acyltransferase (decarboxylating) (EC 2.3.1.0), encoded by unknown gene.
- 11-methyl-3-oxo-dodecanoyl-ACP + NADPH + H+ <-> 11-methyl-3-hydroxy-dodecanoyl-ACP + NADP in the c0br. 11-methyl-3-oxo-dodecanoyl-ACP:NADP+ oxidoreductase (EC 1.1.1.0), encoded by fig|6666666.1104739.peg.1248.
- 11-methyl-3-hydroxy-dodecanoyl-ACP -> H2O + 11-methyl-trans-dodec-2-enoyl-ACP in the c0br. 11-methyl-3-hydroxy-dodecanoyl-ACP hydro-lyase (EC 4.2.1.0), encoded by unknown gene.
- 11-methyl-trans-dodec-2-enoyl-ACP + NADH + H+ -> NAD + 11-methyl-dodecanoyl-ACP in the c0br. 11-methyl-trans-dodec-2-enoyl-ACP:NAD+ oxidoreductase (A-specific) (EC 1.3.1.0), encoded by unknown gene.
- 8-methyl-decanoyl-ACP + Malonyl-acyl-carrierprotein- -> CO2 + ACP + 10-methyl-3-oxo-dodecanoyl-ACP in the c0br. 8-methyl-decanoyl-ACP:malonyl-[acyl-carrier-protein] C-acyltransferase (decarboxylating) (EC 2.3.1.0), encoded by unknown gene.
- 10-methyl-3-oxo-dodecanoyl-ACP + NADPH + H+ <-> 10-methyl-3-hydroxy-dodecanoyl-ACP + NADP in the c0br. 10-methyl-3-oxo-dodecanoyl-ACP:NADP+ oxidoreductase (EC 1.1.1.0), encoded by fig|6666666.1104739.peg.1248.
- 10-methyl-3-hydroxy-dodecanoyl-ACP -> 10-methyl-trans-dodec-2-enoyl-ACP + H2O in the c0br. 10-methyl-3-hydroxy-dodecanoyl-ACP hydro-lyase (EC 4.2.1.0), encoded by unknown gene.
- NADPH + 10-methyl-trans-dodec-2-enoyl-ACP + H+ -> 10-methyl-dodecanoyl-ACP + NADP in the c0br. 10-methyl-trans-dodec-2-enoyl-ACP:NADP+ oxidoreductase (A-specific) (EC 1.3.1.0), encoded by unknown gene.
- 10-methyl-dodecanoyl-ACP + Malonyl-acyl-carrierprotein- -> CO2 + 12-methyl-3-oxo-tetra-decanoyl-ACP + ACP in the c0br. 10-methyl-dodecanoyl-ACP:malonyl-[acyl-carrier-protein] C-acyltransferase (decarboxylating) (EC 2.3.1.0), encoded by unknown gene.
- 12-methyl-3-oxo-tetra-decanoyl-ACP + NADPH + H+ <-> 12-methyl-3-hydroxy-tetra-decanoyl-ACP + NADP in the c0br. 12-methyl-3-oxo-tetra-decanoyl-ACP:NADP+ oxidoreductase (EC 1.1.1.0), encoded by fig|6666666.1104739.peg.1248.
- 12-methyl-3-hydroxy-tetra-decanoyl-ACP -> 12-methyl-trans-tetra-dec-2-enoyl-ACP + H2O in the c0br. 12-methyl-3-hydroxy-tetra-decanoyl-ACP hydro-lyase (EC 4.2.1.0), encoded by unknown gene.
- H+ + 12-methyl-trans-tetra-dec-2-enoyl-ACP + NADH -> 12-methyl-tetra-decanoyl-ACP + NAD in the c0br. 12-methyl-trans-tetra-dec-2-enoyl-ACP:NAD+ oxidoreductase (A-specific) (EC 1.3.1.0), encoded by unknown gene.
- 5-methyl-3-oxo-hexanoyl-ACP + NADPH + H+ <-> 5-methyl-3-hydroxy-hexanoyl-ACP + NADP in the c0br. 5-methyl-3-oxo-hexanoyl-ACP:NADP+ oxidoreductase (EC 1.1.1.0), encoded by fig|6666666.1104739.peg.1248.
- 5-methyl-3-hydroxy-hexanoyl-ACP -> H2O + 5-methyl-trans-hex-2-enoyl-ACP in the c0br. 5-methyl-3-hydroxy-hexanoyl-ACP hydro-lyase (EC 4.2.1.0), encoded by unknown gene.
- 5-methyl-trans-hex-2-enoyl-ACP + H+ + NADPH -> 5-methyl-hexanoyl-ACP + NADP in the c0br. 5-methyl-trans-hex-2-enoyl-ACP:NADP+ oxidoreductase (A-specific) (EC 1.3.1.0), encoded by unknown gene.
- 8-methyl-3-oxo-decanoyl-ACP + NADPH + H+ <-> 8-methyl-3-hydroxy-decanoyl-ACP + NADP in the c0br. 8-methyl-3-oxo-decanoyl-ACP:NADP+ oxidoreductase (EC 1.1.1.0), encoded by fig|6666666.1104739.peg.1248.
- 8-methyl-3-hydroxy-decanoyl-ACP -> 8-methyl-trans-dec-2-enoyl-ACP + H2O in the c0br. 8-methyl-3-hydroxy-decanoyl-ACP hydro-lyase (EC 4.2.1.0), encoded by unknown gene.
- H+ + NADH + 8-methyl-trans-dec-2-enoyl-ACP -> 8-methyl-decanoyl-ACP + NAD in the c0br. 8-methyl-trans-dec-2-enoyl-ACP:NAD+ oxidoreductase (A-specific) (EC 1.3.1.0), encoded by unknown gene.
- 15-methyl-3-oxo-hexa-decanoyl-ACP + NADPH + H+ <-> 15-methyl-3-hydroxy-hexa-decanoyl-ACP + NADP in the c0br. 15-methyl-3-oxo-hexa-decanoyl-ACP:NADP+ oxidoreductase (EC 1.1.1.0), encoded by fig|6666666.1104739.peg.1248.
- 15-methyl-3-hydroxy-hexa-decanoyl-ACP -> 15-methyl-trans-hexa-dec-2-enoyl-ACP + H2O in the c0br. 15-methyl-3-hydroxy-hexa-decanoyl-ACP hydro-lyase (EC 4.2.1.0), encoded by unknown gene.
- H+ + 15-methyl-trans-hexa-dec-2-enoyl-ACP + NADPH -> 15-methyl-hexa-decanoyl-ACP + NADP in the c0br. 15-methyl-trans-hexa-dec-2-enoyl-ACP:NADP+ oxidoreductase (A-specific) (EC 1.3.1.0), encoded by unknown gene.
- 15-methyl-hexa-decanoyl-ACP + CoA + 2 H+ -> fa11coa + ACP in the c0br. 15-methyl-hexa-decanoyl-ACP:[acyl-carrier-protein] transferase (EC 2.3.1.0), encoded by unknown gene.